Citrate cycle (TCA cycle) in Desulfovibrio fairfieldensis (metagenomic species pangenome msp_0295)
Subsystem of Gut microbiome atlas model msp_0295, a genome-scale metabolic model of Desulfovibrio fairfieldensis (metagenomic species pangenome msp_0295). It holds 10 reactions.
The model file names no subsystems; reactions are grouped by the subsystem or pathway that their identifiers have in BiGG, VMH, KEGG or MetaCyc, so a group may be only a fragment of its pathway.

1. Oxalosuccinate:NADP+ oxidoreductase (decarboxylating) (rxn00199), EC 1.1.1.42
   H+ + Oxalosuccinate -> CO2 + 2-Oxoglutarate  (cytosol)

2. 2-oxoglutarate:ferredoxin oxidoreductase (decarboxylating) (rxn14048), EC 1.2.7.3
   CoA + 2-Oxoglutarate + 2 Oxidizedferredoxin -> CO2 + 2 H+ + Succinyl-CoA + 2 Reducedferredoxin  (cytosol)

3. Succinate:CoA ligase (ADP-forming) (rxn00285), EC 6.2.1.4, 6.2.1.5
   ATP + CoA + Succinate <-> ADP + Phosphate + Succinyl-CoA  (cytosol)

4. Pyruvate:carbon-dioxide ligase (ADP-forming) (rxn00250), EC 6.4.1.1
   ATP + Pyruvate + H2CO3 <-> ADP + Phosphate + Oxaloacetate + H+  (cytosol)

5. Citrate oxaloacetate-lyase ((pro-3S)-CH2COO- -> acetyl-CoA) (rxn00256), EC 2.3.3.1, 2.3.3.3, 4.1.3.7
   H2O + Acetyl-CoA + Oxaloacetate -> CoA + H+ + Citrate  (cytosol)

6. citrate hydro-lyase (rxn00974), EC 4.2.1.3, 4.2.1.4
   Citrate <-> H2O + cis-Aconitate  (cytosol)

7. isocitrate hydro-lyase (rxn01388), EC 4.2.1.3
   Isocitrate <-> H2O + cis-Aconitate  (cytosol)

8. (S)-Malate hydro-lyase (rxn00799), EC 4.2.1.2
   L-Malate <-> H2O + Fumarate  (cytosol)

9. Succinate:ubiquinone oxidoreductase (rxn06109), EC 1.3.5.1
   Succinate + Q <-> Fumarate + QH2  (cytosol)

10. Isocitrate:NADP+ oxidoreductase (decarboxylating) (rxn01387), EC 1.1.1.42
   NADPH + H+ + Oxalosuccinate -> NADP + Isocitrate  (cytosol)